One subsystem of JX_bin_13_pep (JianfengLiu1/Biohydrogen_GEMs_iMeta), a genome-scale metabolic model of an organism or community that the file does not name: 4 reactions and 3 genes.
The model file names no subsystems; reactions are grouped by the subsystem or pathway that their identifiers have in BiGG, VMH, KEGG or MetaCyc, so a group may be only a fragment of its pathway.

1. Malic enzyme (NAD), EC 1.1.1.38, 1.1.1.39
   L-Malate + NAD+ -> CO2 + NADH + Pyruvate  (cytosol)
   Genes: JX_bin_13_GM001086

2. Malic enzyme (NADP), EC 1.1.1.40
   L-Malate + NADP+ -> CO2 + NADPH + Pyruvate  (cytosol)
   Genes: JX_bin_13_GM001086

3. Inorganic diphosphatase, EC 3.6.1.1
   H2O + Diphosphate -> H+ + 2 Phosphate  (cytosol)
   Genes: JX_bin_13_GM000008

4. Phosphoenolpyruvate carboxykinase, EC 4.1.1.49
   ATP + Oxaloacetate -> ADP + CO2 + Phosphoenolpyruvate  (cytosol)
   Genes: JX_bin_13_GM000223

Genes: JX_bin_13_GM001086, JX_bin_13_GM000008, JX_bin_13_GM000223

Subsystem: Anaplerotic Reactions